Methylglyoxal Metabolism in Staphylococcus cohnii subsp cohnii 532
Subsystem of EMBL GEMs Staphylococcus cohnii subsp cohnii 532, a genome-scale metabolic model of Staphylococcus cohnii subsp cohnii 532. It holds 3 reactions and 6 genes.
The model file names no subsystems; reactions are grouped by the subsystem or pathway that their identifiers have in BiGG, VMH, KEGG or MetaCyc, so a group may be only a fragment of its pathway.

1. Hydroxyacylglutathione hydrolase, EC 3.1.2.6
   H2O + (R)-S-Lactoylglutathione => Reduced glutathione + H+ + D-Lactate  (cytosol)
   Genes: WP_046208168.1

2. Methylglyoxal synthase, EC 4.2.3.3
   Dihydroxyacetone phosphate => Methylglyoxal + Phosphate  (cytosol)
   Genes: WP_046207402.1 (can also be spontaneous)

3. Aldose reductase (methylglyoxal), EC 1.1.1.-
   H+ + Methylglyoxal + NADPH => Acetol + NADP+  (cytosol)
   Genes: WP_046207366.1 or WP_046207382.1 or WP_046207648.1 or WP_046208299.1